One subsystem of Shigella_2 (cgj-tang/MAMBO_MCMC_run), a genome-scale metabolic model of Shigella boydii CDC 3083-94: 8 reactions and 6 genes.
The model file names no subsystems; reactions are grouped by the subsystem or pathway that their identifiers have in BiGG, VMH, KEGG or MetaCyc, so a group may be only a fragment of its pathway.

- L-2-Amino-6-oxopimelate -> H2O + H+ + tetrahydrodipicolinate in the cytosol_0. rxn03012 (EC 3.5.99.-), encoded by unknown gene.
- 2-Oxoglutarate + N-Succinyl-L-2,6-diaminopimelate <-> L-Glutamate + N-Succinyl-L-2-amino-6-oxopimelate in the cytosol_0. N Succinyl L 2 6 diaminoheptanedioate 2 oxoglutarate amino transferase (EC 2.6.1.17), encoded by fig|344609.11.peg.4098.
- CoA + N-Succinyl-L-2-amino-6-oxopimelate -> H2O + Succinyl-CoA + tetrahydrodipicolinate in the cytosol_0. Succinyl CoA 2 3 4 5 tetrahydropyridine 2 6 dicarboxylate N succinyltransferase (EC 2.3.1.117), encoded by (fig|344609.11.peg.215) or (fig|344609.11.peg.215).
- H2O + N-Succinyl-L-2,6-diaminopimelate <-> Succinate + LL-2,6-Diaminopimelate in the cytosol_0. N-Succinyl-LL-2,6-diaminoheptanedioate amidohydrolase (EC 3.5.1.18), encoded by fig|344609.11.peg.3139.
- LL-2,6-Diaminopimelate <-> meso-2,6-Diaminopimelate in the cytosol_0. LL-2,6-Diaminoheptanedioate 2-epimerase (EC 5.1.1.7), encoded by fig|344609.11.peg.4670.
- ATP + meso-2,6-Diaminopimelate + UDP-N-acetylmuramoyl-L-alanyl-D-glutamate -> ADP + Phosphate + H+ + UDP-N-acetylmuramoyl-L-alanyl-D-gamma-glutamyl-meso-2-6-diaminopimelate in the cytosol_0. UDP N acetylmuramoyl L alanyl D glutamate L meso 2 6 diaminoheptanedioate gamma ligase ADP forming (EC 6.3.2.13), encoded by fig|344609.11.peg.130.
- ATP + Ala-Ala + UDP-N-acetylmuramoyl-L-alanyl-D-gamma-glutamyl-meso-2-6-diaminopimelate -> ADP + Phosphate + H+ + UDP-N-acetylmuramoyl-L-alanyl-D-glutamyl-6-carboxy-L-lysyl-D-alanyl- D-alanine in the cytosol_0. UDP N acetylmuramoyl L alanyl D glutamyl meso 2 6 diaminoheptanedioate D alanyl D alanine ligaseADP forming (EC 6.3.2.10, 6.3.2.15), encoded by unknown gene.
- H+ + meso-2,6-Diaminopimelate <-> CO2 + L-Lysine in the cytosol_0. meso 2 6 diaminoheptanedioate carboxy lyase L lysine forming (EC 4.1.1.20), encoded by fig|344609.11.peg.3334.

Subsystem: Lysine biosynthesis